Terpenoid backbone biosynthesis in Neisseria meningitidis
Subsystem of 487.517 (emmamglass/PATHGENN), a genome-scale metabolic model of Neisseria meningitidis. It holds 10 reactions and 9 genes.
The model file names no subsystems; reactions are grouped by the subsystem or pathway that their identifiers have in BiGG, VMH, KEGG or MetaCyc, so a group may be only a fragment of its pathway.
Identifiers like nmw:NMAA_1794 are KEGG genes, often of other species, which seem to stand in for this genome's matching genes.

- 2-C-methyl-D-erythritol4-phosphate + NADP <-> NADPH + H+ + 1-deoxy-D-xylulose5-phosphate in the cytosol. 1-Deoxy-D-xylulose-5-phosphate isomeroreductase (EC 1.1.1.267), encoded by nmw:NMAA_1794.
- 4--cytidine5-diphospho-2-C-methyl-D-erythritol + ATP <-> 2-phospho-4--cytidine5-diphospho-2-C-methyl-D-erythritol + ADP + H+ in the cytosol. Cdp-Me Kinase (EC 2.7.1.148), encoded by nma:NMA1092.
- 2-C-methyl-D-erythritol2-4-cyclodiphosphate + 2 H+ + 2 Reducedferredoxin <-> H2O + 1-Hydroxy-2-methyl-2-butenyl 4-diphosphate + 2 Oxidizedferredoxin in the cytosol. (E)-4-hydroxy-3-methylbut-2-en-1-yl-diphosphate:oxidized ferredoxin (EC 1.17.7.1), encoded by nms:NMBM01240355_1250.
- 1-Hydroxy-2-methyl-2-butenyl 4-diphosphate + NADH + H+ -> DMAPP + H2O + NAD in the cytosol. (E)-4-hydroxy-3-methylbut-2-en-1-yl diphosphate reductase (EC 1.17.1.2), encoded by nmx:NMA510612_0695 or sth:STH1670.
- Isopentenyldiphosphate + DMAPP -> PPi + H+ + Geranyldiphosphate in the cytosol. (2E,6E)-farnesyl diphosphate synthetase (EC 2.5.1.1), encoded by nma:NMA2226.
- Geranyldiphosphate + Isopentenyldiphosphate -> PPi + H+ + Farnesyldiphosphate in the cytosol. (2E,6E)-farnesyl diphosphate synthase (EC 2.5.1.10), encoded by nma:NMA2226.
- Farnesyldiphosphate + 5 Isopentenyldiphosphate -> 5 PPi + 5 H+ + Farnesylfarnesylgeraniol in the cytosol. (2E,6E)-Farnesyl-Diphosphate:Isopentenyl-Diphosphate Farnesyltranstransferase (Adding 5 Isopentenyl Units) (EC 2.5.1.90), encoded by nme:NMB0326.
- NADPH + H+ + 1-Hydroxy-2-methyl-2-butenyl 4-diphosphate -> H2O + NADP + Isopentenyldiphosphate in the cytosol. (E)-4-hydroxy-3-methylbut-2-en-1-yl diphosphate reductase (EC 1.17.1.2), encoded by nmx:NMA510612_0695 or sth:STH1670.
- 7 Isopentenyldiphosphate + trans,trans,cis-Geranylgeranyl diphosphate -> Bactoprenyl diphosphate + 7 PPi + 7 H+ in the cytosol. Di-Trans,Poly-Cis-Decaprenyl-Diphosphate:Isopentenyl-Diphosphate (EC 2.5.1.31), encoded by nmw:NMAA_1792.
- CMP + 2-C-methyl-D-erythritol2-4-cyclodiphosphate -> 2-phospho-4--cytidine5-diphospho-2-C-methyl-D-erythritol in the cytosol. 2-C-methyl-D-erythritol 2,4-cyclodiphosphate synthase (EC 4.6.1.12), encoded by nma:NMA1712.